agita_genomic (mishakula-group/Dechloromonas_agitata_GSM): Fatty acid biosynthesis
Organism: an organism or community that the file does not name
31 reactions and 23 genes.
The model file names no subsystems; reactions are grouped by the subsystem or pathway that their identifiers have in BiGG, VMH, KEGG or MetaCyc, so a group may be only a fragment of its pathway.

1. (3R)-3-Hydroxybutanoyl-[acyl-carrier-protein] hydro-lyase (agitata__3HAD40_1_agitata_c), EC 4.2.1.59, 4.2.1.58, 4.2.1.60, 4.2.1.61
   (R)-3-Hydroxybutanoyl-[acylarrier protein]0 [agitata_c] + 0.01 agitata__3HAD40_1_agitata_c upper bound [fraction_reaction] => But-2-enoyl-[acylarrier protein]0 [agitata_c] + H2O0 [agitata_c]
   Genes: agitata_NZ_KI912532_1_2838980_2838549

2. Butyryl-[acyl-carrier protein]:malonyl-CoA C-acyltransferase(decarboxylating, oxoacyl- and enoyl-reducing) (agitata_rxn05322_agitata_c0_agitata_c), EC 1.3.1.9
   But-2-enoyl-[acylarrier protein]0 [agitata_c] + H+0 [agitata_c] + NADH0 [agitata_c] + 0.01 agitata_rxn05322_agitata_c0_agitata_c lower bound [fraction_reaction] => Butyryl-ACP0 [agitata_c] + NAD0 [agitata_c]
   Genes: agitata_NZ_KI912532_1_1936474_1935722 or agitata_NZ_KI912532_1_2278586_2280244 or agitata_NZ_KI912532_1_2784610_2785392 or agitata_NZ_KI912532_1_3248902_3250452 or agitata_NZ_KI912532_1_615450_613840

3. butyryl-[acyl-carrier protein]:malonyl-[acyl-carrier-protein] C-acyltransferase (decarboxylating) (agitata_rxn05346_agitata_c0_agitata_c), EC 2.3.1.179, 2.3.1.41
   Butyryl-ACP0 [agitata_c] + H+0 [agitata_c] + Malonyl-acylarrierprotein-0 [agitata_c] + 0.01 agitata_rxn05346_agitata_c0_agitata_c upper bound [fraction_reaction] => 3-Oxohexanoyl-[acp]0 [agitata_c] + ACP0 [agitata_c] + CO20 [agitata_c]
   Genes: agitata_NZ_KI912532_1_2278586_2280244 or agitata_NZ_KI912532_1_2698540_2699496 or agitata_NZ_KI912532_1_2701574_2702806 or agitata_NZ_KI912532_1_3248902_3250452 or agitata_NZ_KI912532_1_615450_613840 or agitata_NZ_KI912532_1_937636_936392

4. (3S)-3-Hydroxyacyl-CoA:NAD+ oxidoreductase (agitata_HACDp_agitata_c), EC 1.1.1.35
   (S)-3-Hydroxyacyl-CoA0 [agitata_c] + NAD0 [agitata_c] + 0.01 agitata_HACDp_agitata_c upper bound [fraction_reaction] <=> 3-Oxoacyl-CoA0 [agitata_c] + H+0 [agitata_c] + NADH0 [agitata_c] + 0.01 agitata_HACDp_agitata_c lower bound [fraction_reaction]
   Genes: agitata_NZ_KI912532_1_2270363_2272231

5. Acyl-CoA:acetyl-CoA C-acyltransferase (agitata_KATp_agitata_c), EC 2.3.1.16
   Acetyl-CoA0 [agitata_c] + Acyl-CoA0 [agitata_c] + 0.01 agitata_KATp_agitata_c upper bound [fraction_reaction] <=> 3-Oxoacyl-CoA0 [agitata_c] + CoA0 [agitata_c] + 0.01 agitata_KATp_agitata_c lower bound [fraction_reaction]
   Genes: agitata_NZ_KI912532_1_2268105_2269373

6. Tetradecanoyl-[acyl-carrier protein]:malonyl-CoA C-acyltransferase(decarboxylating, oxoacyl- and enoyl-reducing) (agitata_rxn05323_agitata_c0_agitata_c), EC 1.3.1.9
   H+0 [agitata_c] + NADH0 [agitata_c] + (2E)-Tetradecenoyl-[acp]0 [agitata_c] + 0.01 agitata_rxn05323_agitata_c0_agitata_c lower bound [fraction_reaction] => Myristoyl-ACP0 [agitata_c] + NAD0 [agitata_c]
   Genes: agitata_NZ_KI912532_1_1936474_1935722 or agitata_NZ_KI912532_1_2278586_2280244 or agitata_NZ_KI912532_1_2784610_2785392 or agitata_NZ_KI912532_1_3248902_3250452 or agitata_NZ_KI912532_1_615450_613840

7. Tetradecanoyl-[acyl-carrier protein]:malonyl-[acyl-carrier-protein] C-acyltransferase (decarboxylating) (agitata_rxn05344_agitata_c0_agitata_c), EC 2.3.1.179, 2.3.1.41
   Myristoyl-ACP0 [agitata_c] + H+0 [agitata_c] + Malonyl-acylarrierprotein-0 [agitata_c] + 0.01 agitata_rxn05344_agitata_c0_agitata_c upper bound [fraction_reaction] => 3-oxohexadecanoyl-acp0 [agitata_c] + ACP0 [agitata_c] + CO20 [agitata_c]
   Genes: agitata_NZ_KI912532_1_2278586_2280244 or agitata_NZ_KI912532_1_2698540_2699496 or agitata_NZ_KI912532_1_2701574_2702806 or agitata_NZ_KI912532_1_3248902_3250452 or agitata_NZ_KI912532_1_615450_613840 or agitata_NZ_KI912532_1_937636_936392

8. Tetradecanoyl-[acyl-carrier protein]:malonyl-CoA C-acyltransferase(decarboxylating, oxoacyl- and enoyl-reducing and thioester-hydrolysing) (agitata_rxn05351_agitata_c0_agitata_c), EC 2.3.1.85, 2.3.1.86
   Myristoyl-ACP0 + NADP0 => H+0 + NADPH0 + (2E)-Tetradecenoyl-[acp]0  (agitata_c)
   Genes: agitata_NZ_KI912532_1_2278586_2280244 or agitata_NZ_KI912532_1_2784610_2785392 or agitata_NZ_KI912532_1_3248902_3250452 or agitata_NZ_KI912532_1_615450_613840 Closed in the default model.

9. Dodecanoyl-[acyl-carrier protein]:malonyl-CoA C-acyltransferase(decarboxylating, oxoacyl- and enoyl-reducing) (agitata_rxn05324_agitata_c0_agitata_c), EC 1.3.1.9
   H+0 [agitata_c] + NADH0 [agitata_c] + (2E)-Dodecenoyl-[acp]0 [agitata_c] + 0.01 agitata_rxn05324_agitata_c0_agitata_c lower bound [fraction_reaction] => Dodecanoyl-ACP0 [agitata_c] + NAD0 [agitata_c]
   Genes: agitata_NZ_KI912532_1_1936474_1935722 or agitata_NZ_KI912532_1_2278586_2280244 or agitata_NZ_KI912532_1_2784610_2785392 or agitata_NZ_KI912532_1_3248902_3250452 or agitata_NZ_KI912532_1_615450_613840

10. dodecanoyl-[acyl-carrier-protein]:malonyl-[acyl-carrier-protein] C-acyltransferase (decarboxylating) (agitata_rxn05345_agitata_c0_agitata_c), EC 2.3.1.179, 2.3.1.41
   Dodecanoyl-ACP0 [agitata_c] + H+0 [agitata_c] + Malonyl-acylarrierprotein-0 [agitata_c] + 0.01 agitata_rxn05345_agitata_c0_agitata_c upper bound [fraction_reaction] => 3-oxotetradecanoyl-acp0 [agitata_c] + ACP0 [agitata_c] + CO20 [agitata_c]
   Genes: agitata_NZ_KI912532_1_2278586_2280244 or agitata_NZ_KI912532_1_2698540_2699496 or agitata_NZ_KI912532_1_2701574_2702806 or agitata_NZ_KI912532_1_3248902_3250452 or agitata_NZ_KI912532_1_615450_613840 or agitata_NZ_KI912532_1_937636_936392

11. Dodecanoyl-[acyl-carrier-protein] hydrolase (agitata_rxn06556_agitata_c0_agitata_c), EC 3.1.2.21
   Dodecanoyl-ACP0 [agitata_c] + H2O0 [agitata_c] + 0.01 agitata_rxn06556_agitata_c0_agitata_c upper bound [fraction_reaction] => ACP0 [agitata_c] + ddca0 [agitata_c] + H+0 [agitata_c]
   Genes: agitata_NZ_KI912532_1_143149_141098 or agitata_NZ_KI912532_1_2024829_2026937 or agitata_NZ_KI912532_1_224895_222478 or agitata_NZ_KI912532_1_2482969_2480840 or agitata_NZ_KI912532_1_2550256_2552613

12. Octanoyl-[acyl-carrier protein]:malonyl-CoA C-acyltransferase(decarboxylating, oxoacyl- and enoyl-reducing) (agitata_rxn05325_agitata_c0_agitata_c), EC 1.3.1.9
   H+0 [agitata_c] + NADH0 [agitata_c] + (2E)-Octenoyl-[acp]0 [agitata_c] + 0.01 agitata_rxn05325_agitata_c0_agitata_c lower bound [fraction_reaction] => Octanoyl-ACP0 [agitata_c] + NAD0 [agitata_c]
   Genes: agitata_NZ_KI912532_1_1936474_1935722 or agitata_NZ_KI912532_1_2278586_2280244 or agitata_NZ_KI912532_1_2784610_2785392 or agitata_NZ_KI912532_1_3248902_3250452 or agitata_NZ_KI912532_1_615450_613840

13. Octanoyl-[acyl-carrier protein]:malonyl-[acyl-carrier-protein] C-acyltransferase (decarboxylating) (agitata_rxn05343_agitata_c0_agitata_c), EC 2.3.1.179, 2.3.1.41
   Octanoyl-ACP0 [agitata_c] + H+0 [agitata_c] + Malonyl-acylarrierprotein-0 [agitata_c] + 0.01 agitata_rxn05343_agitata_c0_agitata_c upper bound [fraction_reaction] => 3-oxodecanoyl-acp0 [agitata_c] + ACP0 [agitata_c] + CO20 [agitata_c]
   Genes: agitata_NZ_KI912532_1_2278586_2280244 or agitata_NZ_KI912532_1_2698540_2699496 or agitata_NZ_KI912532_1_2701574_2702806 or agitata_NZ_KI912532_1_3248902_3250452 or agitata_NZ_KI912532_1_615450_613840 or agitata_NZ_KI912532_1_937636_936392

14. R08157 (agitata_rxn08438_agitata_c0_agitata_c), EC 3.1.2.14
   Octanoyl-ACP0 [agitata_c] + H2O0 [agitata_c] + 0.01 agitata_rxn08438_agitata_c0_agitata_c upper bound [fraction_reaction] => ACP0 [agitata_c] + H+0 [agitata_c] + octanoate0 [agitata_c]

15. Hexanoyl-[acyl-carrier protein]:malonyl-CoA C-acyltransferase(decarboxylating, oxoacyl- and enoyl-reducing) (agitata_rxn05326_agitata_c0_agitata_c), EC 1.3.1.9
   H+0 [agitata_c] + NADH0 [agitata_c] + (2E)-Hexenoyl-[acp]0 [agitata_c] + 0.01 agitata_rxn05326_agitata_c0_agitata_c lower bound [fraction_reaction] => Hexanoyl-ACP0 [agitata_c] + NAD0 [agitata_c]
   Genes: agitata_NZ_KI912532_1_1936474_1935722 or agitata_NZ_KI912532_1_2278586_2280244 or agitata_NZ_KI912532_1_2784610_2785392 or agitata_NZ_KI912532_1_3248902_3250452 or agitata_NZ_KI912532_1_615450_613840

16. hexanoyl-[acyl-carrier protein]:malonyl-[acyl-carrier-protein] C-acyltransferase (decarboxylating) (agitata_rxn05350_agitata_c0_agitata_c), EC 2.3.1.179, 2.3.1.41
   Hexanoyl-ACP0 [agitata_c] + H+0 [agitata_c] + Malonyl-acylarrierprotein-0 [agitata_c] + 0.01 agitata_rxn05350_agitata_c0_agitata_c upper bound [fraction_reaction] => 3-oxooctanoyl-acp0 [agitata_c] + ACP0 [agitata_c] + CO20 [agitata_c]
   Genes: agitata_NZ_KI912532_1_2278586_2280244 or agitata_NZ_KI912532_1_2698540_2699496 or agitata_NZ_KI912532_1_2701574_2702806 or agitata_NZ_KI912532_1_3248902_3250452 or agitata_NZ_KI912532_1_615450_613840 or agitata_NZ_KI912532_1_937636_936392

17. Decanoyl-[acyl-carrier protein]:malonyl-CoA C-acyltransferase(decarboxylating, oxoacyl- and enoyl-reducing) (agitata_rxn05327_agitata_c0_agitata_c), EC 1.3.1.9
   H+0 [agitata_c] + NADH0 [agitata_c] + (2E)-Decenoyl-[acp]0 [agitata_c] + 0.01 agitata_rxn05327_agitata_c0_agitata_c lower bound [fraction_reaction] => Decanoyl-ACP0 [agitata_c] + NAD0 [agitata_c]
   Genes: agitata_NZ_KI912532_1_1936474_1935722 or agitata_NZ_KI912532_1_2278586_2280244 or agitata_NZ_KI912532_1_2784610_2785392 or agitata_NZ_KI912532_1_3248902_3250452 or agitata_NZ_KI912532_1_615450_613840

18. Decanoyl-[acyl-carrier protein]:malonyl-[acyl-carrier-protein] C-acyltransferase (decarboxylating) (agitata_rxn05348_agitata_c0_agitata_c), EC 2.3.1.179, 2.3.1.41
   Decanoyl-ACP0 [agitata_c] + H+0 [agitata_c] + Malonyl-acylarrierprotein-0 [agitata_c] + 0.01 agitata_rxn05348_agitata_c0_agitata_c upper bound [fraction_reaction] => 3-oxododecanoyl-acp0 [agitata_c] + ACP0 [agitata_c] + CO20 [agitata_c]
   Genes: agitata_NZ_KI912532_1_2278586_2280244 or agitata_NZ_KI912532_1_2698540_2699496 or agitata_NZ_KI912532_1_2701574_2702806 or agitata_NZ_KI912532_1_3248902_3250452 or agitata_NZ_KI912532_1_615450_613840 or agitata_NZ_KI912532_1_937636_936392

19. R08158 (agitata_FA100ACPHi_agitata_c), EC 3.1.2.14
   Decanoyl-ACP0 [agitata_c] + H2O0 [agitata_c] + 0.01 agitata_FA100ACPHi_agitata_c upper bound [fraction_reaction] => ACP0 [agitata_c] + Decanoate0 [agitata_c] + H+0 [agitata_c]

20. (3R)-3-Hydroxybutanoyl-[acyl-carrier protein]:NADP+ oxidoreductase (agitata__3OAR40_1_agitata_c), EC 1.1.1.100
   (R)-3-Hydroxybutanoyl-[acylarrier protein]0 [agitata_c] + NADP0 [agitata_c] + 0.01 agitata__3OAR40_1_agitata_c upper bound [fraction_reaction] <=> Acetoacetyl-ACP0 [agitata_c] + H+0 [agitata_c] + NADPH0 [agitata_c] + 0.01 agitata__3OAR40_1_agitata_c lower bound [fraction_reaction]
   Genes: agitata_NZ_KI912532_1_1567951_1567211 or agitata_NZ_KI912532_1_2278586_2280244 or agitata_NZ_KI912532_1_2700445_2701182 or agitata_NZ_KI912532_1_3248902_3250452 or agitata_NZ_KI912532_1_615450_613840

21. Octanoyl-[acyl-carrier protein]:malonyl-CoA C-acyltransferase(decarboxylating, oxoacyl- and enoyl-reducing and thioester-hydrolysing) (agitata_rxn05352_agitata_c0_agitata_c), EC 2.3.1.85, 2.3.1.86
   H+0 [agitata_c] + NADPH0 [agitata_c] + (2E)-Octenoyl-[acp]0 [agitata_c] + 0.01 agitata_rxn05352_agitata_c0_agitata_c lower bound [fraction_reaction] => Octanoyl-ACP0 [agitata_c] + NADP0 [agitata_c]
   Genes: agitata_NZ_KI912532_1_2278586_2280244 or agitata_NZ_KI912532_1_2784610_2785392 or agitata_NZ_KI912532_1_3248902_3250452 or agitata_NZ_KI912532_1_615450_613840

22. Butyryl-[acyl-carrier protein]:malonyl-CoA C-acyltransferase(decarboxylating, oxoacyl- and enoyl-reducing and thioester-hydrolysing) (agitata_rxn05353_agitata_c0_agitata_c), EC 1.3.1.10, 1.3.1.104, 1.3.1.39
   But-2-enoyl-[acylarrier protein]0 [agitata_c] + H+0 [agitata_c] + NADPH0 [agitata_c] + 0.01 agitata_rxn05353_agitata_c0_agitata_c lower bound [fraction_reaction] => Butyryl-ACP0 [agitata_c] + NADP0 [agitata_c]
   Genes: agitata_NZ_KI912532_1_2784610_2785392

23. Dodecanoyl-[acyl-carrier protein]: malonyl-CoA C-acyltransferase(decarboxylating, oxoacyl- and enoyl-reducing and thioester-hydrolysing) (agitata_rxn05355_agitata_c0_agitata_c), EC 2.3.1.85, 2.3.1.86
   H+0 [agitata_c] + NADPH0 [agitata_c] + (2E)-Dodecenoyl-[acp]0 [agitata_c] + 0.01 agitata_rxn05355_agitata_c0_agitata_c lower bound [fraction_reaction] => Dodecanoyl-ACP0 [agitata_c] + NADP0 [agitata_c]
   Genes: agitata_NZ_KI912532_1_2278586_2280244 or agitata_NZ_KI912532_1_2784610_2785392 or agitata_NZ_KI912532_1_3248902_3250452 or agitata_NZ_KI912532_1_615450_613840

24. Decanoyl-[acyl-carrier protein]:malonyl-CoA C-acyltransferase(decarboxylating, oxoacyl- and enoyl-reducing and thioester-hydrolysing) (agitata_rxn05356_agitata_c0_agitata_c), EC 2.3.1.85, 2.3.1.86
   H+0 [agitata_c] + NADPH0 [agitata_c] + (2E)-Decenoyl-[acp]0 [agitata_c] + 0.01 agitata_rxn05356_agitata_c0_agitata_c lower bound [fraction_reaction] => Decanoyl-ACP0 [agitata_c] + NADP0 [agitata_c]
   Genes: agitata_NZ_KI912532_1_2278586_2280244 or agitata_NZ_KI912532_1_2784610_2785392 or agitata_NZ_KI912532_1_3248902_3250452 or agitata_NZ_KI912532_1_615450_613840

25. Hexanoyl-[acyl-carrier protein]:oxoacyl- and enoyl-reducing and thioester-hydrolysing) (agitata_rxn05357_agitata_c0_agitata_c), EC 2.3.1.85, 2.3.1.86
   H+0 [agitata_c] + NADPH0 [agitata_c] + (2E)-Hexenoyl-[acp]0 [agitata_c] + 0.01 agitata_rxn05357_agitata_c0_agitata_c lower bound [fraction_reaction] => Hexanoyl-ACP0 [agitata_c] + NADP0 [agitata_c]
   Genes: agitata_NZ_KI912532_1_2278586_2280244 or agitata_NZ_KI912532_1_2784610_2785392 or agitata_NZ_KI912532_1_3248902_3250452 or agitata_NZ_KI912532_1_615450_613840

26. R07765 (agitata_rxn07579_agitata_c0_agitata_c), EC 1.3.1.9
   H+0 [agitata_c] + NADH0 [agitata_c] + (2E)-Octadecenoyl-[acp]0 [agitata_c] + 0.01 agitata_rxn07579_agitata_c0_agitata_c upper bound [fraction_reaction] => Stearoyl-[acylarrier protein]0 [agitata_c] + NAD0 [agitata_c]
   Genes: agitata_NZ_KI912532_1_1936474_1935722 or agitata_NZ_KI912532_1_2784610_2785392

27. RXN-9548.d (agitata_rxn34724_agitata_c0_agitata_c), EC 3.1.2.14
   Stearoyl-[acylarrier protein]0 [agitata_c] + H2O0 [agitata_c] + 0.01 agitata_rxn34724_agitata_c0_agitata_c upper bound [fraction_reaction] => ACP0 [agitata_c] + H+0 [agitata_c] + ocdca0 [agitata_c]

28. R08159 (agitata_rxn08434_agitata_c0_agitata_c), EC 3.1.2.14
   Myristoyl-ACP0 [agitata_c] + H2O0 [agitata_c] + 0.01 agitata_rxn08434_agitata_c0_agitata_c upper bound [fraction_reaction] => ACP0 [agitata_c] + Myristic acid0 [agitata_c] + H+0 [agitata_c]

29. R08163 (agitata_rxn09456_agitata_c0_agitata_c), EC 3.1.2.14
   Octadecanoyl-ACP0 [agitata_c] + H2O0 [agitata_c] + 0.01 agitata_rxn09456_agitata_c0_agitata_c upper bound [fraction_reaction] => ACP0 [agitata_c] + H+0 [agitata_c] + ocdca0 [agitata_c]

30. biotin-carboxyl-carrier-protein:carbon-dioxide ligase (ADP-forming) (agitata_BTNC_agitata_c), EC 6.3.4.14
   ATP0 [agitata_c] + Holo-[carboxylase]0 [agitata_c] + H2CO30 [agitata_c] + 0.01 agitata_BTNC_agitata_c upper bound [fraction_reaction] => ADP0 [agitata_c] + Carboxybiotinarboxylarrier protein0 [agitata_c] + H+0 [agitata_c] + Phosphate0 [agitata_c]
   Genes: agitata_NZ_KI912532_1_1107628_1109628 or agitata_NZ_KI912532_1_1177021_1178355 or agitata_NZ_KI912532_1_791449_793437

31. Acetyl-CoA:carbon-dioxide ligase (ADP-forming) (agitata_ACCOAC_1_agitata_c), EC 2.1.3.15
   Acetyl-CoA0 [agitata_c] + Carboxybiotinarboxylarrier protein0 [agitata_c] + 0.01 agitata_ACCOAC_1_agitata_c upper bound [fraction_reaction] => Holo-[carboxylase]0 [agitata_c] + Malonyl-CoA0 [agitata_c]
   Genes: agitata_NZ_KI912532_1_1892578_1893543 and agitata_NZ_KI912532_1_95131_94307